EMBL GEMs Agrobacterium rhizogenes OK036: Pentose and glucuronate interconversions
Organism: Agrobacterium rhizogenes OK036
3 reactions and 3 genes.
The model file names no subsystems; reactions are grouped by the subsystem or pathway that their identifiers have in BiGG, VMH, KEGG or MetaCyc, so a group may be only a fragment of its pathway.

1. Ribitol transport in via proton symporter (Rbtt2)
   H+ [extracellular space] + Ribitol [extracellular space] -> H+ [cytosol] + Ribitol [cytosol]

2. Ribitol dehydrogenase (RBTDG), EC 1.1.1.56
   NAD+ + Ribitol <-> H+ + NADH + D-Ribulose  (cytosol)
   Genes: WP_034483379.1

3. RBK Dr (RBK_Dr), EC 2.7.1.16, 2.7.1.47
   ATP + D-Ribulose -> ADP + H+ + D-Ribulose 5-phosphate  (cytosol)
   Genes: WP_034483179.1 or WP_034483380.1